Butanoate metabolism in Oceanobacillus iheyensis (strain DSM 14371 / JCM 11309 / KCTC 3954 / HTE831)
Subsystem of Path2Models BMID000000140935, a genome-scale metabolic model of Oceanobacillus iheyensis (strain DSM 14371 / JCM 11309 / KCTC 3954 / HTE831). It holds 32 reactions and 60 genes.
The model assigns no subsystems; reactions are grouped by the KEGG pathway of their KEGG reaction, so a group may be only a fragment of its pathway. Arrows are two-way because the pipeline did not curate directions.

- H(+) + crotonoyl-CoA(4-) + FADH2 <=> H(+) + butanoyl-CoA + FAD in the intracellular. Butanoyl-CoA:oxygen 2-oxidoreductase (EC 1.3.3.6, 1.3.8.1, 1.3.8.7, 1.3.99.-, 1.3.99.2, 1.3.99.3), encoded by OB1695 or OB0670 or OB0674 or OB2667 or OB3010 or OB3011. KEGG R01175.
- H(+) + NADH(2-) + crotonoyl-CoA(4-) <=> butanoyl-CoA + NAD(+) in the intracellular. Butanoyl-CoA:(acceptor) 2,3-oxidoreductase (EC 1.3.1.44, 1.3.8.1, 1.3.99.2), encoded by OB1695 or OB0670 or OB0674 or OB2667 or OB3010 or OB3011. KEGG R01171.
- acetyl-CoA(4-) + butyrate <=> butanoyl-CoA + acetate in the intracellular. Butanoyl-CoA:acetate CoA-transferase (EC 2.8.3.8), encoded by OB2633 or MetaCyc_GI2A_2719_MONOMER. KEGG R01179.
- acetyl-CoA(4-) + 4-hydroxybutyrate <=> 4-hydroxybutyryl-CoA(4-) + acetate in the intracellular. acetyl-CoA: 4-hydroxybutanoate CoA transferase (EC 2.8.3.-), no gene assigned. KEGG R05336.
- H2O + vinylacetyl-CoA(4-) <=> 4-hydroxybutyryl-CoA(4-) in the intracellular. 4-hydroxybutanoyl-CoA hydro-lyase (EC 4.2.1.120), encoded by MetaCyc_GI2A_2962_MONOMER. KEGG R05337.
- diphosphate(3-) + AMP + butanoyl-CoA <=> CoA + ATP + butyrate in the intracellular. Butanoate:CoA ligase (AMP-forming) (EC 6.2.1.2, 6.2.1.30), encoded by OB2633. KEGG R01176.
- ATP + butyrate <=> butanoyl phosphate(2-) + ADP in the intracellular. ATP:butanoate 1-phosphotransferase (EC 2.7.2.7), encoded by OB1868 or MetaCyc_GI2A_1943_MONOMER. KEGG R01688.
- CoA + butanoyl phosphate(2-) <=> butanoyl-CoA + phosphate in the intracellular. butanoyl-CoA:phosphate butanoyltransferase (EC 2.3.1.19), no gene assigned. KEGG R01174.
- H(+) + crotonoyl-CoA(4-) + NADPH <=> butanoyl-CoA + NADP(+) in the intracellular. butanoyl-CoA:NADP+ 2,3-oxidoreductase (EC 1.3.1.86), encoded by MetaCyc_GI2A_877_MONOMER or MetaCyc_GI2A_1774_MONOMER. KEGG R09738.
- H(+) + butanoyl-CoA + NADPH <=> butanal + CoA + NADP(+) in the intracellular. butanal:NADP+ oxidoreductase (CoA-acylating) (EC 1.2.1.10, 1.2.1.57), no gene assigned. KEGG R01173.
- H(+) + NADH(2-) + butanal <=> butan-1-ol + NAD(+) in the intracellular. R03544 (EC 1.1.1.-), encoded by OB3059 or MetaCyc_GI2A_3149_MONOMER. KEGG R03544.
- H(+) + butanal + NADPH <=> butan-1-ol + NADP(+) in the intracellular. R03545 (EC 1.1.1.-), encoded by OB3059 or MetaCyc_GI2A_2825_MONOMER. KEGG R03545.
- 2 H(+) + succinate(2-) + NADPH <=> 4-oxobutanoate + H2O + NADP(+) in the intracellular. Succinate-semialdehyde:NADP+ oxidoreductase (EC 1.2.1.16, 1.2.1.79), encoded by OB2247 or OB2863 or MetaCyc_GI2A_2326_MONOMER or MetaCyc_GI2A_2953_MONOMER. KEGG R00714.
- H(+) + acetoacetyl-CoA(4-) + NADPH <=> (S)-3-hydroxybutanoyl-CoA(4-) + NADP(+) in the intracellular. (S)-3-Hydroxybutanoyl-CoA:NADP+ oxidoreductase (EC 1.1.1.157, 1.1.1.35), encoded by OB0997 or OB3012 or OB2395. KEGG R01976.
- H(+) + NADH(2-) + acetoacetyl-CoA(4-) <=> (S)-3-hydroxybutanoyl-CoA(4-) + NAD(+) in the intracellular. (S)-3-Hydroxybutanoyl-CoA:NAD+ oxidoreductase (EC 1.1.1.157, 1.1.1.211, 1.1.1.35), encoded by OB2395 or OB0997 or OB3012. KEGG R01975.
- H2O + crotonoyl-CoA(4-) <=> (S)-3-hydroxybutanoyl-CoA(4-) in the intracellular. (S)-3-Hydroxybutanoyl-CoA hydro-lyase (EC 4.2.1.-, 4.2.1.116, 4.2.1.17, 4.2.1.55), encoded by OB2120 or MetaCyc_GI2A_747_MONOMER. KEGG R03026.
- (R)-3-hydroxybutanoate + NAD(+) <=> H(+) + NADH(2-) + acetoacetate in the intracellular. (R)-3-Hydroxybutanoate:NAD+ oxidoreductase (EC 1.1.1.30), encoded by OB2631 or MetaCyc_GI2A_2717_MONOMER. KEGG R01361.
- acetoacetate + acetyl-CoA(4-) <=> (3S)-3-hydroxy-3-methylglutaryl-CoA(5-) in the intracellular. (S)-3-hydroxy-3-methylglutaryl-CoA acetoacetate-lyase (acetyl-CoA-forming) (EC 4.1.3.4), encoded by OB1343 or OB3230 or MetaCyc_GI2A_1425_MONOMER or MetaCyc_GI2A_3319_MONOMER. KEGG R01360.
- H(+) + CoA + (3S)-3-hydroxy-3-methylglutaryl-CoA(5-) <=> acetoacetyl-CoA(4-) + H2O + acetyl-CoA(4-) in the intracellular. acetyl-CoA:acetoacetyl-CoA C-acetyltransferase (thioester-hydrolysing, carboxymethyl-forming) (EC 2.3.3.10, 4.1.3.5), encoded by OB2248. KEGG R01978.
- CoA + acetoacetyl-CoA(4-) <=> 2 acetyl-CoA(4-) in the intracellular. Acetyl-CoA:acetyl-CoA C-acetyltransferase (EC 2.3.1.16, 2.3.1.9), encoded by OB0676 or OB0689 or OB2632 or OB3013. KEGG R00238.
- CoA + pyruvate <=> acetyl-CoA(4-) + formate in the intracellular. Acetyl-CoA:formate C-acetyltransferase (EC 1.97.1.4, 2.3.1.54), encoded by OB1412 or OB1413 or OB1414 or OB1415 or OB1867 or OB2875 or OB2876 or OB2877. KEGG R00212.
- H(+) + CO(2) + reduced ferredoxin + acetyl-CoA(4-) <=> CoA + oxidized ferredoxin + pyruvate in the intracellular. pyruvate:ferredoxin 2-oxidoreductase (CoA-acetylating) (EC 1.2.7.-, 1.2.7.1), encoded by OB1412 or OB1413 or OB1414 or OB1415 or OB1867 or OB2875 or OB2876 or OB2877. KEGG R01196.
- H(+) + 2 pyruvate <=> CO(2) + 2-acetyllactate in the intracellular. pyruvate:pyruvate acetaldehydetransferase (decarboxylating) (EC 2.2.1.6, 4.1.3.18), encoded by OB2281 or OB2622 or OB2623 or OB3237 or MetaCyc_GI2A_2360_MONOMER or MetaCyc_GI2A_2708_MONOMER or MetaCyc_GI2A_2709_MONOMER or MetaCyc_GI2A_3326_MONOMER. KEGG R00006, R00226.
- (R)-malate(2-) + NAD(+) <=> NADH(2-) + CO(2) + pyruvate in the intracellular. (R)-Malate:NAD+ oxidoreductase (decarboxylating) (EC 1.1.1.83), encoded by OB0661. KEGG R00215.
- 2 H(+) + NADH(2-) + succinate(2-) <=> 4-oxobutanoate + H2O + NAD(+) in the intracellular. Succinate-semialdehyde:NAD+ oxidoreductase (EC 1.2.1.16, 1.2.1.24), encoded by OB2247 or OB2863. KEGG R00713.
- H(+) + NADH(2-) + 4-oxobutanoate <=> 4-hydroxybutyrate + NAD(+) in the intracellular. 4-Hydroxybutanoate:NAD+ oxidoreductase (EC 1.1.1.61), no gene assigned. KEGG R01644.
- 4-oxobutanoate + L-glutamate <=> 4-aminobutanoate + 2-oxoglutarate in the intracellular. 4-aminobutanoate:2-oxoglutarate aminotransferase (EC 2.6.1.19), encoded by OB1261 or MetaCyc_GI2A_1339_MONOMER. KEGG R01648.
- 4-oxobutanoate + L-alanine zwitterion <=> 4-aminobutanoate + pyruvate in the intracellular. 4-aminobutyrate transaminase (pyruvate dependent) (EC 2.6.1.-, 2.6.1.96), encoded by OB1261. KEGG R10178.
- diphosphate(3-) + acetoacetyl-CoA(4-) + AMP <=> CoA + acetoacetate + ATP in the intracellular. Acetoacetate:CoA ligase (AMP-forming) (EC 6.2.1.16), encoded by OB0504. KEGG R01357.
- succinate(2-) + Ubiquinone <=> Ubiquinol + fumarate(2-) in the intracellular. Succinate:ubiquinone oxidoreductase (EC 1.3.5.1), encoded by OB2112 or OB2113 or OB2114. KEGG R02164.
- H2O + crotonoyl-CoA(4-) <=> (R)-3-hydroxybutanoyl-CoA(4-) in the intracellular. (3R)-3-Hydroxybutanoyl-CoA hydro-lyase (EC 1.1.1.36, 4.2.1.55), encoded by MetaCyc_GI2A_1777_MONOMER. KEGG R03027.
- crotonoyl-CoA(4-) <=> vinylacetyl-CoA(4-) in the intracellular. Vinylacetyl-CoA delta3-delta2-isomerase (EC 5.3.3.3), encoded by MetaCyc_GI2A_2962_MONOMER. KEGG R03031.